One subsystem of Model Exported from COBRA Toolbox (emilpaulitz/PCM), a genome-scale metabolic model of an organism or community that the file does not name: 3 reactions and 12 genes.

reaction | equation | compartment | EC | gene rule | PMID
succinate-semialdehyde:NAD+ oxidoreductase | H2O, water + NAD+ + Succinate semialdehyde -> NADH + H+, proton + Succinate | chloroplast | 1.2.1.16, 1.2.1.24 | Potri.016G102000 or Potri.010G174000 or Potri.008G081900 | -
4-aminobutanoate:2-oxoglutarate aminotransferase | alpha-Ketoglutarate, 2-Oxoglutarate + H+, proton + 4-Aminobutanoate <-> Glutamate + Succinate semialdehyde | chloroplast | 2.6.1.19 | Potri.016G018500 or Potri.006G020900 | -
L-glutamate 1-carboxy-lyase (4-aminobutanoate-forming) | Glutamate + H+, proton -> CO2, carbon dioxide + 4-Aminobutanoate | chloroplast | 4.1.1.15 | Potri.T059300 or Potri.010G100500 or Potri.T059200 or Potri.008G141100 or Potri.004G075300 or Potri.004G075200 or Potri.012G039000 | -

Subsystem: MetaCyc:L-glutamate degradation IV